Tryptophan metabolism in Leuconostoc mesenteroides
Subsystem of Leuconostoc_mesenteroides_subsp_cremoris_ATCC_19254 (opencobra/cobratoolbox), a genome-scale metabolic model of Leuconostoc mesenteroides. It holds 9 reactions and 8 genes.

- 2 Acetyl-CoA <=> Coenzyme A + Acetoacetyl-CoA in the cytosol. acetyl-CoA C-acetyltransferase (EC 2.3.1.9), no gene assigned.
- chorismate + L-glutamine => proton + L-glutamate(1-) + pyruvate + anthranilate in the cytosol. anthranilate synthase (EC 4.1.3.27), encoded by 586220.3.peg.514 and 586220.3.peg.515.
- 5-Phospho-alpha-D-ribose 1-diphosphate + anthranilate => Diphosphate + N-(5-Phospho-D-ribosyl)anthranilate in the cytosol. anthranilate phosphoribosyltransferase (EC 2.4.2.18), encoded by 586220.3.peg.519.
- N-(5-Phospho-D-ribosyl)anthranilate <=> 1-(2-Carboxyphenylamino)-1-deoxy-D-ribulose 5-phosphate in the cytosol. phosphoribosylanthranilate isomerase (EC 5.3.1.24), encoded by 586220.3.peg.517.
- proton + 1-(2-Carboxyphenylamino)-1-deoxy-D-ribulose 5-phosphate => Water + carbon dioxide + C-(3-Indolyl)-glycerol 3-phosphate in the cytosol. indole-3-glycerol-phosphate synthase (EC 4.1.1.48), encoded by 586220.3.peg.518.
- L-serine + C-(3-Indolyl)-glycerol 3-phosphate => Water + Glyceraldehyde 3-phosphate + L-tryptophan in the cytosol. tryptophan synthase (indoleglycerol phosphate) (EC 4.2.1.20), encoded by 586220.3.peg.516 and 586220.3.peg.520 and 586220.3.peg.521.
- C-(3-Indolyl)-glycerol 3-phosphate <=> Glyceraldehyde 3-phosphate + Indole in the cytosol. (1S,2R)-1-C-(indol-3-yl)glycerol 3-phosphate, encoded by 586220.3.peg.516 and 586220.3.peg.520 and 586220.3.peg.521.
- L-serine + Indole <=> Water + L-tryptophan in the cytosol. Tryptophan synthase (indole), reversible, encoded by 586220.3.peg.516 and 586220.3.peg.520 and 586220.3.peg.521.
- chorismate + Ammonium => proton + Water + pyruvate + anthranilate in the cytosol. anthranilate synthase 2 (EC 4.1.3.27), encoded by 586220.3.peg.514 and 586220.3.peg.515.

Genes: 586220.3.peg.519, 586220.3.peg.514, 586220.3.peg.515, 586220.3.peg.518, 586220.3.peg.517, 586220.3.peg.516, 586220.3.peg.520, 586220.3.peg.521